Pathway: Naphthalene degradation - Pseudomonas sp. W03
KEGG pathway pswo00626
Organism: Pseudomonas sp. W03 (Prokaryotes > Bacteria > other Gammaproteobacteria > Pseudomonas)
The steps and any description are KEGG's general ones. This genome's genes are matched to them by orthology.
Class: Metabolism > Xenobiotics biodegradation and metabolism

## Reactions
* 1-Hydroxymethylnaphthalene => 1-Naphthaldehyde. 1-Hydroxymethylnaphthalene + NAD+ <=> 1-Naphthaldehyde + NADH + H+ (R06917, EC 1.1.1.1). Catalysed by S-(hydroxymethyl)glutathione dehydrogenase / alcohol dehydrogenase: SD196_13165, SD196_13995, SD196_20440; alcohol dehydrogenase, propanol-preferring: adhP (SD196_26760).
* (2-Naphthyl)methanol => 2-Naphthaldehyde. (2-Naphthyl)methanol + NAD+ <=> 2-Naphthaldehyde + NADH + H+ (R06927, EC 1.1.1.1). Catalysed by S-(hydroxymethyl)glutathione dehydrogenase / alcohol dehydrogenase: SD196_13165, SD196_13995, SD196_20440; alcohol dehydrogenase, propanol-preferring: adhP.
